BR_LR (itsamit/BovineGut): Nitrogen metabolism
Organism: an organism or community that the file does not name
3 reactions and 1 gene.
The model file names no subsystems; reactions are grouped by the subsystem or pathway that their identifiers have in BiGG, VMH, KEGG or MetaCyc, so a group may be only a fragment of its pathway.

1. reduced ferredoxin:dinitrogen oxidoreductase (ATP-hydrolysing) (rxn06874_c0br), EC 1.18.6.1
   16 H2O + 16 ATP + N2 + 8 Reducedferredoxin <=> 16 ADP + 16 Phosphate + 2 NH3 + 6 H+ + 8 Oxidizedferredoxin  (c0br)

2. nitrite NADP plus oxidoreductase (rxn00572_c0lr), EC 1.7.1.2, 1.7.1.3
   Nitrite + H2O + NADP <=> Nitrate + NADPH + H+  (c0lr)
   Genes: fig|6666666.1104740.peg.1861

3. reduced ferredoxin:dinitrogen oxidoreductase (ATP-hydrolysing) (rxn06874_c0lr), EC 1.18.6.1
   16 ATP + N2 + 8 Reducedferredoxin + 16 H2O <=> 16 ADP + 16 Phosphate + 2 NH3 + 6 H+ + 8 Oxidizedferredoxin  (c0lr)